Model Exported from COBRA Toolbox (hongzhonglu/yeast_GEM_multi_omics_analysis): Transport [c, n]
Organism: Saccharomyces cerevisiae S288C
49 reactions.

1. 1D-myo-inositol 1,3,4,5,6-pentakisphosphate diffusion
   myo-inositol 1,3,4,5,6-pentakisphosphate (s_1156) ⇌ myo-inositol 1,3,4,5,6-pentakisphosphate (s_1157)  (cytoplasm)

2. 2-oxoglutarate transport
   2-oxoglutarate (s_0180) ⇌ 2-oxoglutarate (s_0183)  (cytoplasm)

3. acetate transport
   acetate (s_0362) ⇌ acetate (s_0366)  (cytoplasm)

4. acetyl-CoA transport
   acetyl-CoA (s_0373) ⇌ acetyl-CoA (s_0377)  (cytoplasm)

5. ADP transport
   ADP (s_0394) ⇌ ADP (s_0398)  (cytoplasm)

6. AMP transport
   AMP (s_0425) ⇌ AMP (s_0423)  (cytoplasm)

7. ATP diffusion
   ATP (s_0434) ⇌ ATP (s_0438)  (cytoplasm)

8. bicarbonate transport
   bicarbonate (s_0445) ⇌ bicarbonate (s_0448)  (cytoplasm)

9. CDP transport
   CDP (s_0467) ⇌ CDP (s_0468)  (cytoplasm)

10. CO2 transport
   CO2 (s_0461) ⇌ CO2 (s_0456)  (cytoplasm)

11. coenzyme A transport
   CoA (s_0529) ⇌ CoA (s_0533)  (cytoplasm)

12. dADP transport
   dADP (s_0582) ⇌ dADP (s_0583)  (cytoplasm)

13. dCDP transport
   dCDP (s_0587) ⇌ dCDP (s_0588)  (cytoplasm)

14. deamino-NAD+ diffusion
   deamido-NAD(+) (s_0591) ⇌ deamido-NAD(+) (s_0593)  (cytoplasm)

15. dGDP transport
   dGDP (s_0613) ⇌ dGDP (s_0614)  (cytoplasm)

16. dUDP diffusion
   dUDP (s_0652) ⇌ dUDP (s_0653)  (cytoplasm)

17. dUMP transport
   dUMP (s_0654) ⇌ dUMP (s_0655)  (cytoplasm)

18. GDP transport
   GDP (s_0739) ⇌ GDP (s_0742)  (cytoplasm)

19. H+ diffusion
   H+ (s_0794) ⇌ H+ (s_0800)  (cytoplasm)

20. hydrogen peroxide transport
   hydrogen peroxide (s_0837) ⇌ hydrogen peroxide (s_0839)  (cytoplasm)

21. inositol hexakisphosphate transport
   myo-inositol hexakisphosphate (s_1158) ⇌ myo-inositol hexakisphosphate (s_1159)  (cytoplasm)

22. L-glutamate transport
   L-glutamate (s_0991) ⇌ L-glutamate (s_0994)  (cytoplasm)

23. L-glutamine transport
   L-glutamine (s_0999) ⇌ L-glutamine (s_1001)  (cytoplasm)

24. nicotinamide diffusion
   nicotinamide (s_1216) ⇌ nicotinamide (s_1217)  (cytoplasm)

25. NMN transport
   NMN (s_1224) ⇌ NMN (s_1227)  (cytoplasm)

26. UMP transport
   UMP (s_1545) ⇌ UMP (s_1548)  (cytoplasm)

27. water diffusion
   H2O (s_0803) ⇌ H2O (s_0808)  (cytoplasm)

28. 1-phosphatidyl-1D-myo-inositol 4,5-bisphosphate (1-16:0, 2-16:1) transport, nucleus-cytoplasm
   1-phosphatidyl-1D-myo-inositol 4,5-bisphosphate (1-16:0, 2-16:1) (s_3400) ⇌ 1-phosphatidyl-1D-myo-inositol 4,5-bisphosphate (1-16:0, 2-16:1) (s_3496)  (cytoplasm)

29. 1-phosphatidyl-1D-myo-inositol 4,5-bisphosphate (1-16:1, 2-16:1) transport, nucleus-cytoplasm
   1-phosphatidyl-1D-myo-inositol 4,5-bisphosphate (1-16:1, 2-16:1) (s_3401) ⇌ 1-phosphatidyl-1D-myo-inositol 4,5-bisphosphate (1-16:1, 2-16:1) (s_3499)  (cytoplasm)

30. 1-phosphatidyl-1D-myo-inositol 4,5-bisphosphate (1-18:0, 2-16:1) transport, nucleus-cytoplasm
   1-phosphatidyl-1D-myo-inositol 4,5-bisphosphate (1-18:0, 2-16:1) (s_3402) ⇌ 1-phosphatidyl-1D-myo-inositol 4,5-bisphosphate (1-18:0, 2-16:1) (s_3501)  (cytoplasm)

31. 1-phosphatidyl-1D-myo-inositol 4,5-bisphosphate (1-18:1, 2-16:1) transport, nucleus-cytoplasm
   1-phosphatidyl-1D-myo-inositol 4,5-bisphosphate (1-18:1, 2-16:1) (s_3403) ⇌ 1-phosphatidyl-1D-myo-inositol 4,5-bisphosphate (1-18:1, 2-16:1) (s_3503)  (cytoplasm)

32. 1-phosphatidyl-1D-myo-inositol 4,5-bisphosphate (1-16:0, 2-18:1) transport, nucleus-cytoplasm
   1-phosphatidyl-1D-myo-inositol 4,5-bisphosphate (1-16:0, 2-18:1) (s_3404) ⇌ 1-phosphatidyl-1D-myo-inositol 4,5-bisphosphate (1-16:0, 2-18:1) (s_3505)  (cytoplasm)

33. 1-phosphatidyl-1D-myo-inositol 4,5-bisphosphate (1-16:1, 2-18:1) transport, nucleus-cytoplasm
   1-phosphatidyl-1D-myo-inositol 4,5-bisphosphate (1-16:1, 2-18:1) (s_3405) ⇌ 1-phosphatidyl-1D-myo-inositol 4,5-bisphosphate (1-16:1, 2-18:1) (s_3507)  (cytoplasm)

34. 1-phosphatidyl-1D-myo-inositol 4,5-bisphosphate (1-18:0, 2-18:1) transport, nucleus-cytoplasm
   1-phosphatidyl-1D-myo-inositol 4,5-bisphosphate (1-18:0, 2-18:1) (s_3406) ⇌ 1-phosphatidyl-1D-myo-inositol 4,5-bisphosphate (1-18:0, 2-18:1) (s_3509)  (cytoplasm)

35. 1-phosphatidyl-1D-myo-inositol 4,5-bisphosphate (1-18:1, 2-18:1) transport, nucleus-cytoplasm
   1-phosphatidyl-1D-myo-inositol 4,5-bisphosphate (1-18:1, 2-18:1) (s_3407) ⇌ 1-phosphatidyl-1D-myo-inositol 4,5-bisphosphate (1-18:1, 2-18:1) (s_3511)  (cytoplasm)

36. diglyceride (1-16:0, 2-16:1) transport, nucleus-cytoplasm
   diglyceride (1-16:0, 2-16:1) (s_3513) ⇌ diglyceride (1-16:0, 2-16:1) (s_3497)  (cytoplasm)

37. diglyceride (1-16:1, 2-16:1) transport, nucleus-cytoplasm
   diglyceride (1-16:1, 2-16:1) (s_3514) ⇌ diglyceride (1-16:1, 2-16:1) (s_3500)  (cytoplasm)

38. diglyceride (1-18:0, 2-16:1) transport, nucleus-cytoplasm
   diglyceride (1-18:0, 2-16:1) (s_3515) ⇌ diglyceride (1-18:0, 2-16:1) (s_3502)  (cytoplasm)

39. diglyceride (1-18:1, 2-16:1) transport, nucleus-cytoplasm
   diglyceride (1-18:1, 2-16:1) (s_3516) ⇌ diglyceride (1-18:1, 2-16:1) (s_3504)  (cytoplasm)

40. diglyceride (1-16:0, 2-18:1) transport, nucleus-cytoplasm
   diglyceride (1-16:0, 2-18:1) (s_3517) ⇌ diglyceride (1-16:0, 2-18:1) (s_3506)  (cytoplasm)

41. diglyceride (1-16:1, 2-18:1) transport, nucleus-cytoplasm
   diglyceride (1-16:1, 2-18:1) (s_3518) ⇌ diglyceride (1-16:1, 2-18:1) (s_3508)  (cytoplasm)

42. diglyceride (1-18:0, 2-18:1) transport, nucleus-cytoplasm
   diglyceride (1-18:0, 2-18:1) (s_3519) ⇌ diglyceride (1-18:0, 2-18:1) (s_3510)  (cytoplasm)

43. diglyceride (1-18:1, 2-18:1) transport, nucleus-cytoplasm
   diglyceride (1-18:1, 2-18:1) (s_3520) ⇌ diglyceride (1-18:1, 2-18:1) (s_3512)  (cytoplasm)

44. ADP-ribose transport
   ADP-ribose (s_3761) ⇌ ADP-ribose (s_0402)  (cytoplasm)
   Note: added after Gapfilling (PR #185); unknown transporter

45. UDP transport
   UDP (s_1538) ⇌ UDP (s_1540)  (cytoplasm)
   Note: added after Gapfilling (PR #185); unknown transporter

46. TRX1 disulphide transport
   TRX1 disulphide (s_1620) ⇌ TRX1 disulphide (s_1622)  (cytoplasm)

47. (R)-acetoin transport
   (R)-acetoin (s_0020) + H+ (s_0794) ⇌ H+ (s_0800) + (R)-acetoin (s_3751)  (cytoplasm)
   Note: added after Gapfilling (PR #185); unknown transporter

48. S-adenosyl-L-methionine transport
   S-adenosyl-L-methionine (s_1416) ⇌ S-adenosyl-L-methionine (s_3818)  (cytoplasm)

49. polyphosphate transport, c-n
   H+ (s_0794) + polyphosphate (s_4018) ⇌ H+ (s_0800) + polyphosphate (s_4292)  (cytoplasm)
   Note: Volatile esters and polyphosphate curation (PR #337)